Organism: Homo sapiens
Category: Metabolite Pathway / Metabolic

## Description
A triglyceride (TG, triacylglycerol, TAG, or triacylglyceride) is an ester derived from glycerol and three fatty acids. Triglycerides are the main constituents of body fat in humans and other animals, as well as vegetable fat. They are also present in the blood to enable the bidirectional transference of adipose fat and blood glucose from the liver, and are a major component of human skin oils. (Wikipedia) De novo biosynthesis of triglycerides is also known as the phosphatidic acid pathway, and it is mainly associated with the liver and adipose tissue. All membrane-localized enzymes are coloured dark green in the image. First, dihydroxyacetone phosphate (or glycerone phosphate) from glycolysis is used by the cytosolic enzyme glycerol-3-phosphate dehydrogenase [NAD(+)] to synthesize sn-glycerol 3-phosphate. Second, the mitochondrial outer membrane enzyme glycerol-3-phosphate acyltransferase esterifies an acyl-group to the sn-1 position of sn-glycerol 3-phosphate to form 1-acyl-sn-glycerol 3-phosphate (lysophosphatidic acid or LPA). The next three steps are localized to the endoplasmic reticulum membrane. The enzyme 1-acyl-sn-glycerol-3-phosphate acyltransferase converts LPA into phosphatidic acid (1,2-diacyl-sn-glycerol 3-phosphate) by esterifying an acyl-group to the sn-2 position of the glycerol backbone. Next, magnesium-dependent phosphatidate phosphatase catalyzes the conversion of phosphatidic acid into diacylglycerol. Last, the enzyme diacylglycerol O-acyltransferase synthesizes triacylglycerol from diacylglycerol and a fatty acyl-CoA.

## Steps
1. NADH + Dihydroxyacetone phosphate + Hydrogen Ion => NAD + Glycerol 3-phosphate; catalyst: Glycerol-3-phosphate dehydrogenase [NAD(+)], cytoplasmic (GPD1)
2. Glycerol 3-phosphate + Erucoyl-CoA => Coenzyme A + LPA(22:1(13Z)/0:0); catalyst: Glycerol-3-phosphate acyltransferase 1, mitochondrial (GPAM)
3. LPA(22:1(13Z)/0:0) + cis-Vaccenoyl-CoA => Coenzyme A + PA(22:1(13Z)/18:1(11Z)); catalyst: 1-acyl-sn-glycerol-3-phosphate acyltransferase alpha (AGPAT1)
4. Water + PA(22:1(13Z)/18:1(11Z)) => DG(22:1(13Z)/18:1(11Z)/0:0) + Phosphate; catalyst: Phosphatidate phosphatase LPIN1 (LPIN1)
5. DG(22:1(13Z)/18:1(11Z)/0:0) + Linoleoyl-CoA => Coenzyme A + TG(22:1(13Z)/18:1(11Z)/18:2(9Z,12Z)); catalyst: Diacylglycerol O-acyltransferase 1 (DGAT1)

## Linked pathways
Glycolysis via Dihydroxyacetone phosphate

## Proteins
Glycerol-3-phosphate acyltransferase 1, mitochondrial (GPAM, Q9HCL2); Glycerol-3-phosphate dehydrogenase [NAD(+)], cytoplasmic (GPD1, P21695); 1-acyl-sn-glycerol-3-phosphate acyltransferase alpha (AGPAT1, Q99943); Diacylglycerol O-acyltransferase 1 (DGAT1, O75907); Phosphatidate phosphatase LPIN1 (LPIN1, Q14693)

## Metabolites
Coenzyme A; DG(22:1(13Z)/18:1(11Z)/0:0); Dihydroxyacetone phosphate; Erucoyl-CoA; Glycerol 3-phosphate; Hydrogen Ion; LPA(22:1(13Z)/0:0); Linoleoyl-CoA; NAD; NADH; PA(22:1(13Z)/18:1(11Z)); Phosphate; TG(22:1(13Z)/18:1(11Z)/18:2(9Z,12Z)); Water; cis-Vaccenoyl-CoA

## References
PMID 18238778, PMID 21873652, PMID 16214399, PMID 8944226, PMID 24549054, PMID 7772607, PMID 14702039, PMID 17974005

Pathway: De Novo Triacylglycerol Biosynthesis TG(22:1(13Z)/18:1(11Z)/18:2(9Z,12Z)) (SMP0023527, PW024402)